SRR9222331.asm1 (Gibbons-Lab/2021_microbiome_course_data): Cofactor and Prosthetic Group Biosynthesis
Organism: an organism or community that the file does not name
101 reactions and 86 genes.
The model file names no subsystems; reactions are grouped by the subsystem or pathway that their identifiers have in BiGG, VMH, KEGG or MetaCyc, so a group may be only a fragment of its pathway.

- 4-aminobenzoyl-glutamate + H2O <-> 4-Aminobenzoate + L-Glutamate in the cytosol. P-aminobenzoyl-glutamate hydrolase, encoded by k79_27_63 and k79_78_32.
- 4-Aminobenzoate + 6-hydroxymethyl-dihydropterin pyrophosphate -> Dihydropteroate + Diphosphate in the cytosol. Dihydropteroate synthase (EC 2.5.1.15), encoded by k79_43_55.
- ATP + Dihydropteroate + L-Glutamate -> ADP + 7,8-Dihydrofolate + H+ + Phosphate in the cytosol. Dihydrofolate synthase (EC 6.3.2.12, 6.3.2.17), encoded by k79_74_42.
- 7,8-Dihydrofolate + H+ + NADPH <-> NADP+ + 5,6,7,8-Tetrahydrofolate in the cytosol. Dihydrofolate reductase (EC 1.5.1.3), encoded by k79_27_82 or k79_43_55 or k79_45_27 or k79_96_126 or k79_96_127.
- ATP + L-Glutamate + TRNA (Glu) -> AMP + L-Glutamyl-tRNA(Glu) + Diphosphate in the cytosol. Glutamyl-tRNA synthetase (EC 6.1.1.17, 6.1.1.24), encoded by k79_132_10 or k79_64_40.
- L-Glutamyl-tRNA(Glu) + H+ + NADPH -> L-Glutamate 1-semialdehyde + NADP+ + TRNA (Glu) in the cytosol. Glutamyl-tRNA reductase (EC 1.2.1.70), encoded by k79_41_1.
- L-Glutamate 1-semialdehyde <-> 5-Amino-4-oxopentanoate in the cytosol. Glutamate-1-semialdehyde aminotransferase (EC 5.4.3.8), encoded by k79_41_2.
- 2 5-Amino-4-oxopentanoate -> 2 H2O + H+ + Porphobilinogen in the cytosol. Porphobilinogen synthase (EC 4.2.1.24), encoded by k79_41_6.
- H2O + 4 Porphobilinogen -> Hydroxymethylbilane + 4 Ammonium in the cytosol. Hydroxymethylbilane synthase (EC 2.5.1.61, 4.3.1.8), encoded by k79_41_4.
- Hydroxymethylbilane -> H2O + Uroporphyrinogen III in the cytosol. Uroporphyrinogen-III synthase (EC 4.2.1.75), encoded by k79_41_5.
- 2 S-Adenosyl-L-methionine + Uroporphyrinogen III -> 2 S-Adenosyl-L-homocysteine + Dihydrosirohydrochlorin + H+ in the cytosol. Uroporphyrinogen methyltransferase (EC 2.1.1.107), encoded by k79_41_5 or (k79_41_5 and k79_41_7).
- Dihydrosirohydrochlorin + NAD+ -> H+ + NADH + Sirohydrochlorin in the cytosol. Sirohydrochlorin dehydrogenase (NAD) (EC 1.3.1.76), encoded by k79_41_5 or k79_41_7 or (k79_41_5 and k79_41_7).
- Fe2+ + Sirohydrochlorin -> 3 H+ + Siroheme in the cytosol. Sirohydrochlorin ferrochelatase (EC 4.99.1.4), encoded by k79_41_5 or k79_41_7 or (k79_41_5 and k79_41_7).
- 4 H+ + Uroporphyrinogen III -> 4 CO2 + Coproporphyrinogen III in the cytosol. Uroporphyrinogen decarboxylase (uroporphyrinogen III) (EC 4.1.1.37), no gene assigned.
- Coproporphyrinogen III + 2 H+ + O2 -> 2 CO2 + 2 H2O + Protoporphyrinogen IX in the cytosol. Coproporphyrinogen oxidase (O2 required) (EC 1.3.3.3), encoded by k79_24_7 or k79_55_25.
- 2 S-Adenosyl-L-methionine + Coproporphyrinogen III -> 2 CO2 + 2 5'-Deoxyadenosine + 2 L-Methionine + Protoporphyrinogen IX in the cytosol. Oxygen Independent coproporphyrinogen-III oxidase (EC 1.3.98.3, 1.3.99.22), encoded by k79_24_7 or k79_55_25.
- 5'-Deoxyadenosine + H2O -> 5'-deoxyribose + Adenine in the cytosol. 5'-deoxyadenosine nuclosidase, encoded by k79_7_64.
- Glyceraldehyde 3-phosphate + L-Glutamine + D-Ribulose 5-phosphate <-> L-Glutamate + 3 H2O + H+ + Phosphate + Pyridoxal 5'-phosphate in the cytosol. Pyridoxal 5-phosphate synthase (EC 4.3.3.6), encoded by k79_70_4 or (k79_70_4 and k79_70_5).
- D-Alanine + Pyridoxal 5'-phosphate -> Pyridoxamine 5'-phosphate + Pyruvate in the cytosol. D-alanine transaminase, encoded by k79_38_13.
- H2O + Pyridoxamine 5'-phosphate -> Phosphate + Pyridoxamine in the cytosol. Hypothetical enyme (EC 3.1.3.74), no gene assigned.
- Glyceraldehyde 3-phosphate + H+ + Pyruvate -> CO2 + 1-deoxy-D-xylulose 5-phosphate in the cytosol. 1-deoxy-D-xylulose 5-phosphate synthase (EC 2.2.1.7), encoded by k79_113_47 or k79_43_71.
- 1-deoxy-D-xylulose 5-phosphate + H+ + NADPH -> 2-C-methyl-D-erythritol 4-phosphate + NADP+ in the cytosol. 1-deoxy-D-xylulose reductoisomerase (EC 1.1.1.267), encoded by k79_131_21.
- 2-C-methyl-D-erythritol 4-phosphate + CTP + H+ -> 4-(cytidine 5'-diphospho)-2-C-methyl-D-erythritol + Diphosphate in the cytosol. 2-C-methyl-D-erythritol 4-phosphate cytidylyltransferase (EC 2.7.7.60), encoded by k79_132_3 or k79_132_8.
- 4-(cytidine 5'-diphospho)-2-C-methyl-D-erythritol + ATP -> 2-phospho-4-(cytidine 5'-diphospho)-2-C-methyl-D-erythritol + ADP + H+ in the cytosol. 4-(cytidine 5'-diphospho)-2-C-methyl-D-erythritol kinase (EC 2.7.1.148), encoded by k79_129_67.
- 2-phospho-4-(cytidine 5'-diphospho)-2-C-methyl-D-erythritol -> 2-C-methyl-D-erythritol 2,4-cyclodiphosphate + CMP in the cytosol. 2-C-methyl-D-erythritol 2,4-cyclodiphosphate synthase (EC 4.6.1.12), encoded by k79_132_8.
- 2-C-methyl-D-erythritol 2,4-cyclodiphosphate + NADH -> 1-hydroxy-2-methyl-2-(E)-butenyl 4-diphosphate + H2O + NAD+ in the cytosol. 2C-methyl-D-erythritol 2,4 cyclodiphosphate dehydratase, encoded by k79_111_59.
- 1-hydroxy-2-methyl-2-(E)-butenyl 4-diphosphate + H+ + NADH -> Dimethylallyl diphosphate + H2O + NAD+ in the cytosol. 1-hydroxy-2-methyl-2-(E)-butenyl 4-diphosphate reductase (dmpp) (EC 1.17.1.2), encoded by k79_111_65 or k79_96_102.
- Dimethylallyl diphosphate + Isopentenyl diphosphate -> Geranyl diphosphate + Diphosphate in the cytosol. Dimethylallyltranstransferase (EC 2.5.1.1), encoded by k79_113_46 or k79_74_76.
- Geranyl diphosphate + Isopentenyl diphosphate -> Farnesyl diphosphate + Diphosphate in the cytosol. Geranyltranstransferase (EC 2.5.1.10), encoded by k79_113_46 or k79_131_19 or k79_74_76.
- Farnesyl diphosphate + 5 Isopentenyl diphosphate -> All-trans-Octaprenyl diphosphate + 5 Diphosphate in the cytosol. Octaprenyl pyrophosphate synthase (EC 2.5.1.90), encoded by k79_74_76.
- 1,4-Dihydroxy-2-naphthoate + H+ + All-trans-Octaprenyl diphosphate -> 2-Demethylmenaquinol 8 + CO2 + Diphosphate in the cytosol. 1,4-dihydroxy-2-naphthoate octaprenyltransferase (EC 2.5.1.74), encoded by k79_45_10 and k79_45_9.
- 2-Demethylmenaquinol 8 + S-Adenosyl-L-methionine -> S-Adenosyl-L-homocysteine + H+ + Menaquinol 8 in the cytosol. S-adenosylmethione:2-demthylmenaquinole methyltransferase (menaquinone 8) (EC 2.1.1.163), no gene assigned.
- 4-Hydroxybenzoate + All-trans-Octaprenyl diphosphate -> 3-Octaprenyl-4-hydroxybenzoate + Diphosphate in the cytosol. Hydroxybenzoate octaprenyltransferase (EC 2.5.1.39), no gene assigned.
- 3-Octaprenyl-4-hydroxybenzoate + H+ -> 2-Octaprenylphenol + CO2 in the cytosol. Octaprenyl-hydroxybenzoate decarboxylase (EC 4.1.1.98), encoded by k79_45_11 or k79_45_9 or (k79_45_11 and k79_45_9).
- 2-Octaprenylphenol + 0.5 O2 -> 2-Octaprenyl-6-hydroxyphenol in the cytosol. 2-Octaprenylphenol hydroxylase, no gene assigned.
- Farnesyl diphosphate + 8 Isopentenyl diphosphate + H+ -> 8 Diphosphate + Undecaprenyl diphosphate in the cytosol. Undecaprenyl diphosphate synthase (EC 2.5.1.31), encoded by k79_131_19 or (k79_131_19 and k79_74_76).
- 1-hydroxy-2-methyl-2-(E)-butenyl 4-diphosphate + H+ + NADH -> H2O + Isopentenyl diphosphate + NAD+ in the cytosol. 1-hydroxy-2-methyl-2-(E)-butenyl 4-diphosphate reductase (ipdp) (EC 1.17.1.2), encoded by k79_111_65 or k79_96_102.
- ATP + L-Cysteine + 1-deoxy-D-xylulose 5-phosphate + L-Tyrosine -> 4-Hydroxy-benzyl alcohol + 4-Methyl-5-(2-phosphoethyl)-thiazole + L-Alanine + AMP + CO2 + H2O + H+ + Diphosphate in the cytosol. Thiazole phosphate synthesis, encoded by k79_110_33 or k79_110_34 or k79_40_30.
- 2-Methyl-4-amino-5-hydroxymethylpyrimidine diphosphate + 4-Methyl-5-(2-phosphoethyl)-thiazole + H+ -> Diphosphate + Thiamin monophosphate in the cytosol. Thiamine-phosphate diphosphorylase (EC 2.5.1.3), encoded by k79_121_23 or k79_121_24.
- ATP + Thiamin monophosphate -> ADP + Thiamine diphosphate in the cytosol. Thiamine-phosphate kinase (EC 2.7.4.16), no gene assigned.
- H2O + Thiamine diphosphate -> H+ + Phosphate + Thiamin monophosphate in the cytosol. Thiamin pyrophosphatase (EC 3.6.1.-, 3.6.1.15), encoded by k79_110_12.
- L-Alanine + Pyridoxal 5'-phosphate -> Pyridoxamine 5'-phosphate + Pyruvate in the cytosol. Alanine transaminase, encoded by k79_38_13.
- H2O + Pyridoxal 5'-phosphate -> Phosphate + Pyridoxal in the cytosol. Pyridoxal 5-phosphate phosphatase (EC 3.1.3.74), encoded by k79_121_77 or k79_129_50.
- 4-amino-4-deoxychorismate -> 4-Aminobenzoate + H+ + Pyruvate in the cytosol. 4-aminobenzoate synthase (EC 4.1.3.38), encoded by k79_7_70.
- Adenosyl cobinamide + ATP -> Adenosyl cobinamide phosphate + ADP + H+ in the cytosol. Adenosyl cobinamide kinase (EC 2.7.1.156), encoded by k79_70_105.
- 5-Amino-6-(5'-phosphoribosylamino)uracil + H+ + NADPH -> 5-Amino-6-(5'-phosphoribitylamino)uracil + NADP+ in the cytosol. 5-amino-6-(5-phosphoribosylamino)uracil reductase (EC 1.1.1.193), encoded by k79_34_8.
- 5-Amino-6-(5'-phosphoribitylamino)uracil + H2O -> 4-(1-D-Ribitylamino)-5-aminouracil + Phosphate in the cytosol. Pyrimidine phosphatase (EC 3.1.3.-, 3.1.3.104), encoded by k79_14_19.
- D-Ribulose 5-phosphate -> 3,4-dihydroxy-2-butanone 4-phosphate + Formate in the cytosol. 3,4-Dihydroxy-2-butanone-4-phosphate synthase (EC 4.1.99.12), no gene assigned.
- Dihydromonapterin + H+ + NADPH -> NADP+ + Tetrahydromonapterin in the cytosol. Dihydromonapterin reductase, encoded by k79_45_27.
- D-Erythrose 4-phosphate + H2O + NAD+ <-> 4-Phospho-D-erythronate + 2 H+ + NADH in the cytosol. Erythrose 4-phosphate dehydrogenase (EC 1.2.1.72), encoded by k79_49_61.
- 4-Phospho-D-erythronate + NAD+ <-> H+ + NADH + 2-Oxo-3-hydroxy-4-phosphobutanoate in the cytosol. Erythronate 4-phosphate (4per) dehydrogenase (EC 1.1.1.290), encoded by k79_54_10.
- Fe2+ + Protoporphyrin -> 2 H+ + Protoheme in the cytosol. Ferrochelatase (EC 4.99.1.1), no gene assigned.
- ATP + GDP -> AMP + H+ + Guanosine 3',5'-bis(diphosphate) in the cytosol. GDP diphosphokinase (EC 2.7.6.5), encoded by k79_101_35 or k79_14_3.
- H2O + Guanosine 3',5'-bis(diphosphate) -> GDP + Diphosphate in the cytosol. Guanosine-3',5'-bis(diphosphate) 3'-diphosphatase (EC 3.1.7.2), encoded by k79_101_35 or k79_14_3.
- Oxidized glutathione + H+ + NADPH <-> 2 Reduced glutathione + NADP+ in the cytosol. Glutathione oxidoreductase (EC 1.8.1.7), encoded by k79_27_30 or k79_35_1.
- Reduced glutathione + H2O -> Cys Gly + L-Glutamate in the periplasm. Glutathione hydralase (periplasmic) (EC 3.4.19.13), no gene assigned.
- GTP + H2O -> 2-Amino-4-hydroxy-6-(erythro-1,2,3-trihydroxypropyl)dihydropteridine triphosphate + Formate + H+ in the cytosol. GTP cyclohydrolase I (EC 3.5.4.16), encoded by k79_110_98 or k79_113_17.
- 2-Amino-4-hydroxy-6-(erythro-1,2,3-trihydroxypropyl)dihydropteridine triphosphate + H2O -> Dihydroneopterin monophosphate + H+ + Diphosphate in the cytosol. Dihydroneopterin triphosphate pyrophosphatase (EC 3.6.1.67), encoded by k79_121_9 or k79_70_36.
- Dihydroneopterin monophosphate + H2O -> Dihydroneopterin + Phosphate in the cytosol. Dihydroneopterin monophosphate dephosphorylase (EC 3.6.1.-), encoded by k79_121_9 or k79_70_36 or k79_96_3.
- Dihydroneopterin <-> 6-hydroxymethyl dihydropterin + Glycolaldehyde in the cytosol. Dihydroneopterin aldolase reversible (EC 4.1.2.25), no gene assigned.
- 6-hydroxymethyl dihydropterin + ATP -> 6-hydroxymethyl-dihydropterin pyrophosphate + AMP + H+ in the cytosol. 6-hydroxymethyl-dihydropterin pyrophosphokinase (EC 2.7.6.3), encoded by k79_43_55 or k79_43_57.
- ATP + GTP -> AMP + Guanosine 3'-diphosphate 5'-triphosphate + H+ in the cytosol. GTP diphosphokinase (EC 2.7.6.5), encoded by k79_101_35 or k79_14_3.
- Guanosine 3'-diphosphate 5'-triphosphate + H2O -> GTP + Diphosphate in the cytosol. Guanosine 3'-diphosphate 5'-triphosphate 3'-diphosphatase (EC 3.1.7.2), encoded by k79_101_35.
- Guanosine 3'-diphosphate 5'-triphosphate + H2O -> H+ + Phosphate + Guanosine 3',5'-bis(diphosphate) in the cytosol. Guanosine-5'-triphosphate,3'-diphosphate diphosphatase (EC 3.6.1.11, 3.6.1.40), encoded by k79_121_88.
- 4-Methyl-5-(2-hydroxyethyl)-thiazole + ATP -> 4-Methyl-5-(2-phosphoethyl)-thiazole + ADP + H+ in the cytosol. Hydroxyethylthiazole kinase (EC 2.7.1.50), encoded by k79_121_24 or k79_121_25.
- 4-Amino-5-hydroxymethyl-2-methylpyrimidine + ATP -> 4-Amino-2-methyl-5-phosphomethylpyrimidine + ADP + H+ in the cytosol. Hydroxymethylpyrimidine kinase (ATP) (EC 2.7.1.49), encoded by k79_121_23.
- 4-Amino-2-methyl-5-phosphomethylpyrimidine + ATP -> 2-Methyl-4-amino-5-hydroxymethylpyrimidine diphosphate + ADP in the cytosol. Phosphomethylpyrimidine kinase (EC 2.7.4.7), encoded by k79_121_23 or k79_40_13.
- 2-Methyl-4-amino-5-hydroxymethylpyrimidine diphosphate + H2O -> 4-Amino-2-methyl-5-phosphomethylpyrimidine + H+ + Phosphate in the cytosol. 2-Methyl-4-amino-5-hydroxymethylpyrimidine diphosphatase, encoded by k79_121_77.
- Chorismate <-> Isochorismate in the cytosol. Isochorismate synthase (EC 5.4.4.2), no gene assigned.
- H2O + Isochorismate -> 2,3-Dihydro-2,3-dihydroxybenzoate + Pyruvate in the cytosol. Isochorismatase (EC 3.3.2.1), encoded by k79_55_16.
- 2,3-Dihydro-2,3-dihydroxybenzoate + NAD+ <-> 2,3-Dihydroxybenzoate + H+ + NADH in the cytosol. 2,3-dihydro-2,3-dihydroxybenzoate dehydrogenase (EC 1.3.1.28), encoded by k79_1_15 or k79_27_82.
- ATP + L-Threonine -> ADP + H+ + L-Threonine O-3-phosphate in the cytosol. L threonine kinase (EC 2.7.1.177), encoded by k79_70_101 or k79_96_70.
- H+ + L-Threonine O-3-phosphate -> D-1-Aminopropan-2-ol O-phosphate + CO2 in the cytosol. L threonine phosphate decarboxylase (EC 4.1.1.81), encoded by k79_70_110.
- H2O + NAD+ -> AMP + 2 H+ + NMN in the cytosol. NAD diphosphatase (EC 3.6.1.22, 3.6.1.9), encoded by k79_43_36 or k79_64_38.
- ATP + H+ + NMN -> NAD+ + Diphosphate in the cytosol. Nicotinamide-nucleotide adenylyltransferase (EC 2.7.7.1, 2.7.7.18), encoded by k79_7_63.
- H2O + NMN -> Ammonium + Nicotinate D-ribonucleotide in the cytosol. Nicotinamide-nucleotide amidase (EC 3.5.1.42), encoded by k79_49_60.
- ATP + NAD+ -> ADP + H+ + NADP+ in the cytosol. NAD kinase (EC 2.7.1.23), encoded by k79_14_2.
- H2O + NAD+ -> ADPribose + H+ + Nicotinamide in the cytosol. NAD nucleosidase (EC 3.2.2.5, 3.2.2.6, 3.5.1.-), no gene assigned.
- ATP + Deamino-NAD+ + Ammonium -> AMP + H+ + NAD+ + Diphosphate in the cytosol. NAD synthase (nh3) (EC 6.3.1.5, 6.3.5.1), encoded by k79_7_62.
- ATP + H2O + Nicotinate + 5-Phospho-alpha-D-ribose 1-diphosphate -> ADP + Nicotinate D-ribonucleotide + Phosphate + Diphosphate in the cytosol. Nicotinic acid mononucleotide pyrophosphorylase (EC 6.3.4.21), encoded by k79_55_15.
- O-Succinylbenzoyl-CoA -> CoA + 1,4-Dihydroxy-2-naphthoate in the cytosol. Naphthoate synthase (EC 4.1.3.36), no gene assigned.
- Dihydroxyacetone phosphate + L-Glutamine + D-Ribulose 5-phosphate -> L-Glutamate + 3 H2O + H+ + Phosphate + Pyridoxal 5'-phosphate in the cytosol. PDBL_3, encoded by k79_70_4 and k79_70_5.
- Dihydroxyacetone phosphate + L-Glutamine + Alpha-D-Ribose 5-phosphate -> L-Glutamate + 3 H2O + H+ + Phosphate + Pyridoxal 5'-phosphate in the cytosol. PDBL_4, encoded by k79_70_4 and k79_70_5.
- 2 6,7-Dimethyl-8-(1-D-ribityl)lumazine -> 4-(1-D-Ribitylamino)-5-aminouracil + Riboflavin C17H20N4O6 in the cytosol. Riboflavin synthase (EC 2.5.1.9), no gene assigned.
- H+ + NADPH + Riboflavin C17H20N4O6 -> NADP+ + Reduced riboflavin in the cytosol. Flavin reductase (EC 1.5.1.30, 1.5.1.41), encoded by k79_49_10.
- ATP + Riboflavin C17H20N4O6 -> ADP + FMN C17H19N4O9P + H+ in the cytosol. Riboflavin kinase (EC 2.7.1.26), encoded by k79_55_27.
- ATP + FMN C17H19N4O9P + H+ -> FAD + Diphosphate in the cytosol. FMN adenylyltransferase (EC 2.7.7.2), encoded by k79_55_27.
- FMN C17H19N4O9P + H+ + NADH -> Reduced FMN + NAD+ in the cytosol. FMN reductase (EC 1.5.1.-, 1.5.1.36, 1.5.1.39, 1.5.1.41, 1.5.1.42), encoded by k79_78_21.
- FMN C17H19N4O9P + H+ + NADPH -> Reduced FMN + NADP+ in the cytosol. FMN reductase (EC 1.5.1.-, 1.5.1.38, 1.5.1.39), encoded by k79_34_17 or k79_49_10 or k79_78_21.
- 3-Methyl-2-oxobutanoate + H2O + 5,10-Methylenetetrahydrofolate -> 2-Dehydropantoate + 5,6,7,8-Tetrahydrofolate in the cytosol. 3-methyl-2-oxobutanoate hydroxymethyltransferase (EC 2.1.2.11), no gene assigned.
- 2-Dehydropantoate + H+ + NADPH -> NADP+ + (R)-Pantoate in the cytosol. 2-dehydropantoate 2-reductase (EC 1.1.1.169), no gene assigned.
- Beta-Alanine + ATP + (R)-Pantoate -> AMP + H+ + (R)-Pantothenate + Diphosphate in the cytosol. Pantothenate synthase (EC 6.3.2.1), encoded by k79_96_103.
- ATP + (R)-Pantothenate -> D-4'-Phosphopantothenate + ADP + H+ in the cytosol. Pantothenate kinase (EC 2.7.1.33), encoded by k79_53_25 or k79_7_66.
- D-4'-Phosphopantothenate + CTP + L-Cysteine -> N-((R)-4-Phosphopantothenoyl)-L-cysteine + CMP + H+ + Diphosphate in the cytosol. Phosphopantothenate-cysteine ligase (EC 6.3.2.5), encoded by k79_53_26.
- N-((R)-4-Phosphopantothenoyl)-L-cysteine + H+ -> CO2 + Pantetheine 4'-phosphate in the cytosol. Phosphopantothenoylcysteine decarboxylase (EC 4.1.1.36), encoded by k79_53_26.
- ATP + H+ + Pantetheine 4'-phosphate -> Dephospho-CoA + Diphosphate in the cytosol. Pantetheine-phosphate adenylyltransferase (EC 2.7.7.3), encoded by k79_47_18.
- ATP + Dephospho-CoA -> ADP + CoA + H+ in the cytosol. Dephospho-CoA kinase (EC 2.7.1.24), encoded by k79_74_56.
- Dihydroxyacetone phosphate + Iminoaspartate -> 2 H2O + Phosphate + Quinolinate in the cytosol. Quinolinate synthase (EC 2.5.1.72), no gene assigned.
- 2 H+ + 5-Phospho-alpha-D-ribose 1-diphosphate + Quinolinate -> CO2 + Nicotinate D-ribonucleotide + Diphosphate in the cytosol. Nicotinate-nucleotide diphosphorylase (carboxylating) (EC 2.4.2.19), no gene assigned.
- H2O + Pyridoxine 5'-phosphate -> Phosphate + Pyridoxine in the cytosol. Pyridoxine 5-phosphate phosphatase (EC 3.1.3.74), encoded by k79_129_50.
- ATP + Pyridoxine -> ADP + H+ + Pyridoxine 5'-phosphate in the cytosol. Pyridoxine kinase (EC 2.7.1.35), no gene assigned.

Genes: k79_121_77, k79_27_63, k79_78_32, k79_7_64, k79_7_70, k79_70_105, k79_38_13, k79_34_8, k79_129_67, k79_24_7, k79_55_25, k79_1_15, k79_27_82, k79_43_55, k79_45_27, k79_96_126, k79_96_127, k79_74_42, k79_45_10, k79_45_9, k79_113_46, k79_74_76, k79_111_65, k79_96_102, k79_121_9, k79_70_36, k79_96_3, k79_74_56, k79_131_21, k79_113_47, k79_43_71, k79_49_61, k79_49_10, k79_55_27, k79_78_21, k79_34_17, k79_41_2, k79_101_35, k79_14_3, k79_41_1, k79_132_10, k79_64_40, k79_131_19, k79_27_30, k79_35_1, k79_110_98, k79_113_17, k79_121_88, k79_121_24, k79_121_25, k79_41_4, k79_121_23, k79_43_57, k79_55_16, k79_70_101, k79_96_70, k79_111_59, k79_132_8, k79_132_3, k79_43_36, k79_64_38, k79_14_2, k79_7_62, k79_55_15, k79_7_63, k79_49_60, k79_45_11, k79_96_103, k79_70_4, k79_70_5, k79_129_50, k79_54_10, k79_14_19, k79_40_13, k79_53_25, k79_7_66, k79_41_6, k79_53_26, k79_47_18, k79_41_5, k79_41_7, k79_110_12, k79_70_110, k79_110_33, k79_110_34, k79_40_30